Desulfovibrio_11 (cgj-tang/MAMBO_MCMC_run): Anthocyanin biosynthesis
Organism: Nitratidesulfovibrio vulgaris str. Hildenborough
6 reactions and 1 gene.
The model file names no subsystems; reactions are grouped by the subsystem or pathway that their identifiers have in BiGG, VMH, KEGG or MetaCyc, so a group may be only a fragment of its pathway.

1. hydroxycinnamoyl CoA anthocyanidin 3 5 diglucoside 5 O glucoside 6 O hydroxycinnamoyltransferase, EC 2.3.1.153
   4-Coumaroyl-CoA + Pelargonin <=> CoA + Pelargonidin 3-O-beta-D-glucoside 5-O-(6-coumaroyl-beta-D-glucoside)  (cytosol_0)
   Genes: fig|882.5.peg.2412

2. hydroxycinnamoyl CoA anthocyanidin 3 5 diglucoside 5 O glucoside 6 O hydroxycinnamoyltransferase, EC 2.3.1.153
   Caffeoyl-CoA + Cyanin <=> CoA + Cyanidin 3-glucoside 5-caffeoylglucoside  (cytosol_0)
   Genes: fig|882.5.peg.2412

3. hydroxycinnamoyl CoA anthocyanidin 3 5 diglucoside 5 O glucoside 6 O hydroxycinnamoyltransferase, EC 2.3.1.153
   Caffeoyl-CoA + Delphin <=> CoA + Delphinidin 3-glucoside 5-caffoyl-glucoside  (cytosol_0)
   Genes: fig|882.5.peg.2412

4. hydroxycinnamoyl CoA anthocyanidin 3 5 diglucoside 5 O glucoside 6 O hydroxycinnamoyltransferase, EC 2.3.1.153
   4-Coumaroyl-CoA + Delphin <=> CoA + Delphinidin 3-O-beta-D-glucoside 5-O-(6-coumaroyl-beta-D-glucoside)  (cytosol_0)
   Genes: fig|882.5.peg.2412

5. hydroxycinnamoyl CoA anthocyanidin 3 5 diglucoside 5 O glucoside 6 O hydroxycinnamoyltransferase, EC 2.3.1.153
   Caffeoyl-CoA + Pelargonin <=> CoA + Pelargonidin 3-glucoside 5-caffeoylglucoside  (cytosol_0)
   Genes: fig|882.5.peg.2412

6. hydroxycinnamoyl CoA anthocyanidin 3 5 diglucoside 5 O glucoside 6 O hydroxycinnamoyltransferase, EC 2.3.1.153
   4-Coumaroyl-CoA + Cyanin <=> CoA + Cyanidin 3-O-beta-D-glucoside 5-O-(6-coumaroyl-beta-D-glucoside)  (cytosol_0)
   Genes: fig|882.5.peg.2412